Cardiolipin Biosynthesis CL(18:1(9Z)/20:3(11Z,14Z,17Z)/16:0/18:4(6Z,9Z,12Z,15Z)) (SMP0654149)

Organism: Rattus norvegicus
Category: Metabolite Pathway / Metabolic
Propagated by homology from SMP0215359

Summary:
Cardiolipin (CL) is an important component of the inner mitochondrial membrane where it constitutes about 20% of the total lipid composition. It is essential for the optimal function of numerous enzymes that are involved in mitochondrial energy metabolism (Wikipedia). Cardiolipin biosynthesis occurs mainly in the mitochondria, but there also exists an alternative synthesis route for CDP-diacylglycerol that takes place in the endoplasmic reticulum. This second route may supplement this pathway. All membrane-localized enzymes are coloured dark green in the image. First, dihydroxyacetone phosphate (or glycerone phosphate) from glycolysis is used by the cytosolic enzyme glycerol-3-phosphate dehydrogenase [NAD(+)] to synthesize sn-glycerol 3-phosphate. Second, the mitochondrial outer membrane enzyme glycerol-3-phosphate acyltransferase esterifies an acyl-group to the sn-1 position of sn-glycerol 3-phosphate to form 1-acyl-sn-glycerol 3-phosphate (lysophosphatidic acid or LPA). Third, the enzyme 1-acyl-sn-glycerol-3-phosphate acyltransferase converts LPA into phosphatidic acid (PA or 1,2-diacyl-sn-glycerol 3-phosphate) by esterifying an acyl-group to the sn-2 position of the glycerol backbone. PA is then transferred to the inner mitochondrial membrane to continue cardiolipin synthesis. Fourth, magnesium-dependent phosphatidate cytidylyltransferase catalyzes the conversion of PA into CDP-diacylglycerol. Fifth, CDP-diacylglycerol--glycerol-3-phosphate 3-phosphatidyltransferase synthesizes phosphatidylglycerophosphate (PGP). Sixth, phosphatidylglycerophosphatase and protein-tyrosine phosphatase dephosphorylates PGP to form phosphatidylglycerol (PG). Last, cardiolipin synthase catalyzes the synthesis of cardiolipin by transferring a phosphatidyl group from a second CDP-diacylglycerol to PG. It requires a divalent metal cation cofactor.

References:
PMID 15057822, PMID 22673903, PMID 15489334, PMID 15632090